One subsystem of gimme_rna_output (diCenzo-GC/Tn-Core), a genome-scale metabolic model of an organism or community that the file does not name: 3 reactions and 4 genes.
The model file names no subsystems; reactions are grouped by the subsystem or pathway that their identifiers have in BiGG, VMH, KEGG or MetaCyc, so a group may be only a fragment of its pathway.

1. L-Alanine racemase, EC 5.1.1.1
   L-Alanine → D-Alanine  (cytosol)
   Genes: smc00557
   Note: PROTEIN_ASSOCIATION:alr;KEGG_RID:R00401;PROTEIN_CLASS:5.1.1.1

2. D-Alanine:2-oxoglutarate aminotransferase, EC 2.6.1.21
   2-Oxoglutarate + D-Alanine → Pyruvate + D-Glutamate  (cytosol)
   Genes: sma0093 or smc01047
   Note: PROTEIN_ASSOCIATION:(sma0093 or smc01047);KEGG_RID:R01148;PROTEIN_CLASS:2.6.1.21

3. D-AlanineD-Alanine ligase (ADP-forming), EC 6.3.2.4
   ATP + 2 D-Alanine → H+ + ADP + Phosphate + Ala-Ala  (cytosol)
   Genes: smc01871
   Note: PROTEIN_ASSOCIATION:ddl;KEGG_RID:R01150;PROTEIN_CLASS:6.3.2.4

Subsystem: D-Alanine metabolism